One subsystem of Path2Models BMID000000140796, a genome-scale metabolic model of Synechococcus sp. (strain JA-3-3Ab): 1 reaction and 2 genes.
The model assigns no subsystems; reactions are grouped by the KEGG pathway of their KEGG reaction, so a group may be only a fragment of its pathway. Arrows are two-way because the pipeline did not curate directions.

1. FMNH2:NAD+ oxidoreductase, EC 1.5.1.-, 1.5.1.29, 1.5.1.39, 1.5.1.41, 1.5.1.42
   2 H(+) + NADH(2-) + flavin mononucleotide ⇌ FMNH2 + NAD(+)  (intracellular)
   Genes: CYA_0352 or CYA_1496
   KEGG R05705

Subsystem: Biosynthesis of type II polyketide products